One subsystem of GintestinalisAssemblageAWB (maureencarey/paradigm), a genome-scale metabolic model of an organism or community that the file does not name: 56 reactions and 5 genes.
The model file names no subsystems; reactions are grouped by the subsystem or pathway that their identifiers have in BiGG, VMH, KEGG or MetaCyc, so a group may be only a fragment of its pathway.

- ATP [cytoplasm] + 2 Calcium [cytoplasm] + H2O [cytoplasm] -> ADP [cytoplasm] + 2 Calcium [extracellular] + H+ [extracellular] + Phosphate [cytoplasm]. CAATPS, encoded by GL50803_16958-t26_1-p1.
- ATP [cytoplasm] + H2O [cytoplasm] + Phosphatidylethanolamine (18:0/18:2(9Z,12Z)) [cytoplasm] -> ADP [cytoplasm] + H+ [cytoplasm] + Phosphatidylethanolamine (18:0/18:2(9Z,12Z)) [extracellular] + Phosphate [cytoplasm]. Aminophospholipid translocase (pe1801829Z12Z), extracellular, encoded by GL50803_10019-t26_1-p1 or GL50803_101810-t26_1-p1 or GL50803_16958-t26_1-p1.
- ATP [cytoplasm] + H2O [cytoplasm] + Phosphatidylethanolamine (18:1(11Z)/18:2(9Z,12Z)) [cytoplasm] -> ADP [cytoplasm] + H+ [cytoplasm] + Phosphatidylethanolamine (18:1(11Z)/18:2(9Z,12Z)) [extracellular] + Phosphate [cytoplasm]. Aminophospholipid translocase (pe18111Z1829Z12Z), extracellular, encoded by GL50803_10019-t26_1-p1 or GL50803_101810-t26_1-p1 or GL50803_16958-t26_1-p1.
- ATP [cytoplasm] + H2O [cytoplasm] + Phosphatidylethanolamine (18:1(11Z)/18:3(5Z,9Z,12Z)) [cytoplasm] -> ADP [cytoplasm] + H+ [cytoplasm] + Phosphatidylethanolamine (18:1(11Z)/18:3(5Z,9Z,12Z)) [extracellular] + Phosphate [cytoplasm]. Aminophospholipid translocase (pe18111Z1835Z9Z12Z), extracellular, encoded by GL50803_10019-t26_1-p1 or GL50803_101810-t26_1-p1 or GL50803_16958-t26_1-p1.
- ATP [cytoplasm] + H2O [cytoplasm] + Phosphatidylethanolamine (18:1(9Z)/18:1(9Z)) [cytoplasm] -> ADP [cytoplasm] + H+ [cytoplasm] + Phosphatidylethanolamine (18:1(9Z)/18:1(9Z)) [extracellular] + Phosphate [cytoplasm]. Aminophospholipid translocase (pe1819Z1819Z), extracellular, encoded by GL50803_10019-t26_1-p1 or GL50803_101810-t26_1-p1 or GL50803_16958-t26_1-p1.
- ATP [cytoplasm] + H2O [cytoplasm] + Phosphatidylethanolamine (18:1(9Z)/18:4(5Z,9Z,12Z,15Z)) [cytoplasm] -> ADP [cytoplasm] + H+ [cytoplasm] + Phosphatidylethanolamine (18:1(9Z)/18:4(5Z,9Z,12Z,15Z)) [extracellular] + Phosphate [cytoplasm]. Aminophospholipid translocase (pe1819Z1845Z9Z12Z15Z), extracellular, encoded by GL50803_10019-t26_1-p1 or GL50803_101810-t26_1-p1 or GL50803_16958-t26_1-p1.
- ATP [cytoplasm] + H2O [cytoplasm] + Phosphatidylglycerophosphate (1-(11Z)-octadecenoyl,2-hexadecanoyl, 18:1(11Z)/16:0) [cytoplasm] -> ADP [cytoplasm] + H+ [cytoplasm] + Phosphatidylglycerophosphate (1-(11Z)-octadecenoyl,2-hexadecanoyl, 18:1(11Z)/16:0) [extracellular] + Phosphate [cytoplasm]. Aminophospholipid translocase (pgp18111Z160), extracellular, encoded by GL50803_10019-t26_1-p1 or GL50803_101810-t26_1-p1 or GL50803_16958-t26_1-p1.
- ATP [cytoplasm] + H2O [cytoplasm] + 1-Phosphatidyl-D-myo-inositol (1-(9Z)-octadecenoyl,2-hexadecanoyl, 18:1(9Z)/16:0) [cytoplasm] -> ADP [cytoplasm] + H+ [cytoplasm] + 1-Phosphatidyl-D-myo-inositol (1-(9Z)-octadecenoyl,2-hexadecanoyl, 18:1(9Z)/16:0) [extracellular] + Phosphate [cytoplasm]. Aminophospholipid translocase (pail1819Z160), extracellular, encoded by GL50803_10019-t26_1-p1 or GL50803_101810-t26_1-p1 or GL50803_16958-t26_1-p1.
- ATP [cytoplasm] + H2O [cytoplasm] + Phosphatidylethanolamine (18:0/18:1(9Z)) [cytoplasm] -> ADP [cytoplasm] + H+ [cytoplasm] + Phosphatidylethanolamine (18:0/18:1(9Z)) [extracellular] + Phosphate [cytoplasm]. Aminophospholipid translocase (pe1801819Z), extracellular, encoded by GL50803_10019-t26_1-p1 or GL50803_101810-t26_1-p1 or GL50803_16958-t26_1-p1.
- ATP [cytoplasm] + H2O [cytoplasm] + Phosphatidylethanolamine (18:1(9Z)/18:2(9Z,12Z)) [cytoplasm] -> ADP [cytoplasm] + H+ [cytoplasm] + Phosphatidylethanolamine (18:1(9Z)/18:2(9Z,12Z)) [extracellular] + Phosphate [cytoplasm]. Aminophospholipid translocase (pe1819Z1829Z12Z), extracellular, encoded by GL50803_10019-t26_1-p1 or GL50803_101810-t26_1-p1 or GL50803_16958-t26_1-p1.
- ATP [cytoplasm] + H2O [cytoplasm] + Phosphatidylglycerol (1-(11Z)-octadecenoyl,2-hexadecanoyl, 18:1(11Z)/16:0) [cytoplasm] -> ADP [cytoplasm] + H+ [cytoplasm] + Phosphatidylglycerol (1-(11Z)-octadecenoyl,2-hexadecanoyl, 18:1(11Z)/16:0) [extracellular] + Phosphate [cytoplasm]. Aminophospholipid translocase (pg18111Z160), extracellular, encoded by GL50803_10019-t26_1-p1 or GL50803_101810-t26_1-p1 or GL50803_16958-t26_1-p1.
- ATP [cytoplasm] + H2O [cytoplasm] + Phosphatidylglycerol (1-(9Z)-octadecenoyl,2-hexadecanoyl, 18:1(9Z)/16:0) [cytoplasm] -> ADP [cytoplasm] + H+ [cytoplasm] + Phosphatidylglycerol (1-(9Z)-octadecenoyl,2-hexadecanoyl, 18:1(9Z)/16:0) [extracellular] + Phosphate [cytoplasm]. Aminophospholipid translocase (pg1819Z160), extracellular, encoded by GL50803_10019-t26_1-p1 or GL50803_101810-t26_1-p1 or GL50803_16958-t26_1-p1.
- ATP [cytoplasm] + H2O [cytoplasm] + Phosphatidylglycerophosphate (1-(9Z)-octadecenoyl,2-hexadecanoyl, 18:1(9Z)/16:0) [cytoplasm] -> ADP [cytoplasm] + H+ [cytoplasm] + Phosphatidylglycerophosphate (1-(9Z)-octadecenoyl,2-hexadecanoyl, 18:1(9Z)/16:0) [extracellular] + Phosphate [cytoplasm]. Aminophospholipid translocase (pgp1819Z160), extracellular, encoded by GL50803_10019-t26_1-p1 or GL50803_101810-t26_1-p1 or GL50803_16958-t26_1-p1.
- Acetate [extracellular] + H+ [extracellular] -> Acetate [cytoplasm] + H+ [cytoplasm]. Acetate reversible transport via proton symport, encoded by GL50803_113143-t26_1-p1.
- ATP [cytoplasm] + H2O [cytoplasm] + Phosphatidylethanolamine (18:0/18:3(5Z,9Z,12Z)) [cytoplasm] -> ADP [cytoplasm] + H+ [cytoplasm] + Phosphatidylethanolamine (18:0/18:3(5Z,9Z,12Z)) [extracellular] + Phosphate [cytoplasm]. Aminophospholipid translocase (pe1801835Z9Z12Z), extracellular, encoded by GL50803_10019-t26_1-p1 or GL50803_101810-t26_1-p1 or GL50803_16958-t26_1-p1.
- ATP [cytoplasm] + H2O [cytoplasm] + Phosphatidylethanolamine (18:0/18:4(5Z,9Z,12Z,15Z)) [cytoplasm] -> ADP [cytoplasm] + H+ [cytoplasm] + Phosphatidylethanolamine (18:0/18:4(5Z,9Z,12Z,15Z)) [extracellular] + Phosphate [cytoplasm]. Aminophospholipid translocase (pe1801845Z9Z12Z15Z), extracellular, encoded by GL50803_10019-t26_1-p1 or GL50803_101810-t26_1-p1 or GL50803_16958-t26_1-p1.
- ATP [cytoplasm] + H2O [cytoplasm] + Phosphatidylethanolamine (18:1(11Z)/18:1(9Z)) [cytoplasm] -> ADP [cytoplasm] + H+ [cytoplasm] + Phosphatidylethanolamine (18:1(11Z)/18:1(9Z)) [extracellular] + Phosphate [cytoplasm]. Aminophospholipid translocase (pe18111Z1819Z), extracellular, encoded by GL50803_10019-t26_1-p1 or GL50803_101810-t26_1-p1 or GL50803_16958-t26_1-p1.
- ATP [cytoplasm] + H2O [cytoplasm] + Phosphatidylethanolamine (18:1(11Z)/18:4(5Z,9Z,12Z,15Z)) [cytoplasm] -> ADP [cytoplasm] + H+ [cytoplasm] + Phosphatidylethanolamine (18:1(11Z)/18:4(5Z,9Z,12Z,15Z)) [extracellular] + Phosphate [cytoplasm]. Aminophospholipid translocase (pe18111Z1845Z9Z12Z15Z), extracellular, encoded by GL50803_10019-t26_1-p1 or GL50803_101810-t26_1-p1 or GL50803_16958-t26_1-p1.
- ATP [cytoplasm] + H2O [cytoplasm] + Phosphatidylethanolamine (18:2(9Z,12Z)/18:3(5Z,9Z,12Z)) [cytoplasm] -> ADP [cytoplasm] + H+ [cytoplasm] + Phosphatidylethanolamine (18:2(9Z,12Z)/18:3(5Z,9Z,12Z)) [extracellular] + Phosphate [cytoplasm]. Aminophospholipid translocase (pe1829Z12Z1835Z9Z12Z), extracellular, encoded by GL50803_10019-t26_1-p1 or GL50803_101810-t26_1-p1 or GL50803_16958-t26_1-p1.
- ATP [cytoplasm] + H2O [cytoplasm] -> ADP [cytoplasm] + H+ [extracellular] + Phosphate [cytoplasm]. ATPase  cytosolic (EC 3.6.3.3, 3.6.3.38, 3.6.3.28, 3.6.3.21, 3.6.3.32, 3.6.3.34, 3.6.3.31, 3.6.3.20, 3.6.3.47, 3.6.3.41, 3.6.4.3, 3.6.4.7, 3.6.3.51, 3.6.4.1, 3.6.4.11, 3.6.3.6, 3.6.3.26, 3.6.3.7, 3.6.3.4, 3.6.3.49, 3.6.4.6, 3.6.4.9, 3.6.3.11, 3.6.1.3, 3.6.3.22, 3.6.3.5, 3.6.3.29, 3.6.3.18, 3.6.3.42, 3.6.3.17, 3.6.3.44, 3.6.3.19, 3.6.3.2, 3.6.3.25, 3.6.3.14, 3.6.4.8, 3.6.3.43, 3.6.3.30, 3.6.3.23, 3.6.3.8, 3.6.3.37, 3.6.3.15, 3.6.3.48, 3.6.3.36, 3.6.3.12, 3.6.4.4, 3.6.3.27, 3.6.3.24, 3.6.3.52, 3.6.3.1, 3.6.4.5, 3.6.3.54, 3.6.3.39, 3.6.1.8, 3.6.4.13, 3.6.3.10, 3.6.3.16, 3.6.1.15, 3.6.1.5, 3.6.4.2, 3.6.3.33, 3.6.3.50, 3.6.3.35, 3.6.4.12, 3.6.3.9, 3.6.3.40, 3.6.4.10, 3.6.3.53, 3.6.3.46), encoded by GL50803_96670-t26_1-p1.
- ATP [cytoplasm] + H2O [cytoplasm] + 1-Phosphatidyl-D-myo-inositol (1-(11Z)-octadecenoyl,2-hexadecanoyl, 18:1(11Z)/16:0) [cytoplasm] -> ADP [cytoplasm] + H+ [cytoplasm] + 1-Phosphatidyl-D-myo-inositol (1-(11Z)-octadecenoyl,2-hexadecanoyl, 18:1(11Z)/16:0) [extracellular] + Phosphate [cytoplasm]. Aminophospholipid translocase (pail18111Z160), extracellular, encoded by GL50803_10019-t26_1-p1 or GL50803_101810-t26_1-p1 or GL50803_16958-t26_1-p1.
- ATP [cytoplasm] + H2O [cytoplasm] + Phosphatidylethanolamine (18:1(9Z)/18:3(5Z,9Z,12Z)) [cytoplasm] -> ADP [cytoplasm] + H+ [cytoplasm] + Phosphatidylethanolamine (18:1(9Z)/18:3(5Z,9Z,12Z)) [extracellular] + Phosphate [cytoplasm]. Aminophospholipid translocase (pe1819Z1835Z9Z12Z), extracellular, encoded by GL50803_10019-t26_1-p1 or GL50803_101810-t26_1-p1 or GL50803_16958-t26_1-p1.
- ATP [cytoplasm] + H2O [cytoplasm] + Protoheme C34H30FeN4O4 [cytoplasm] -> ADP [cytoplasm] + H+ [cytoplasm] + Protoheme C34H30FeN4O4 [extracellular] + Phosphate [cytoplasm]. Heme Transport by ABCg2, no gene assigned.
- D-Glucose [extracellular] + 2 H+ [extracellular] -> D-Glucose [cytoplasm] + 2 H+ [cytoplasm]. D-glucose transport in via proton symport, no gene assigned.
- H+ [extracellular] + Zinc [extracellular] -> H+ [cytoplasm] + Zinc [cytoplasm]. Zinc (Zn2+)-Iron (Fe2+) Permease (Zip), Tcdb:2.A.55.2.3, no gene assigned.
- D-Glucose [extracellular] + H+ [extracellular] -> D-Glucose [cytoplasm] + H+ [cytoplasm]. D-glucose transport in via proton symport, no gene assigned.
- ATP [cytoplasm] + Reduced glutathione [cytoplasm] + H2O [cytoplasm] -> ADP [cytoplasm] + Reduced glutathione [extracellular] + H+ [cytoplasm] + Phosphate [cytoplasm]. ATP-binding Cassette (ABC) TCDB:3.A.1.208.15, no gene assigned.
- D-Galactose [extracellular] + 2 H+ [extracellular] -> D-Galactose [cytoplasm] + 2 H+ [cytoplasm]. D-galactose transport  via proton symport, no gene assigned.
- 3 H+ [extracellular] + 2 Sodium [cytoplasm] -> 3 H+ [cytoplasm] + 2 Sodium [extracellular]. Sodium proton antiporter (H:NA is 1.5), no gene assigned.
- ATP [cytoplasm] + Coenzyme A [cytoplasm] + Tetradecanoate (n-C14:0) [extracellular] -> AMP [cytoplasm] + Diphosphate [cytoplasm] + Tetradecanoyl-CoA (n-C14:0CoA) [cytoplasm]. Uptake of uptake of Hexadecanoate by the enterocytes by the enterocytes, no gene assigned.
- D-Fructose [extracellular] + Phosphoenolpyruvate [cytoplasm] -> D-Fructose 6-phosphate [cytoplasm] + Pyruvate [cytoplasm]. Fructose transport via PEP:Pyr PTS (f6p generating), no gene assigned.
- ATP [cytoplasm] + Calcium [cytoplasm] + H2O [cytoplasm] -> ADP [cytoplasm] + Calcium [extracellular] + H+ [extracellular] + Phosphate [cytoplasm]. Ca ATPase, no gene assigned.
- N-Acetyl-D-mannosamine [extracellular] + Phosphoenolpyruvate [cytoplasm] -> N-Acetyl-D-mannosamine 6-phosphate [cytoplasm] + Pyruvate [cytoplasm]. N-acetyl-D-mannosamine transport via PTS, no gene assigned.
- H+ [extracellular] + Sodium [cytoplasm] -> H+ [cytoplasm] + Sodium [extracellular]. Sodium proton antiporter  HNA is 11, no gene assigned.
- H+ [extracellular] + Tryptophanyl-Threonyl-Tyrosine [extracellular] -> H+ [cytoplasm] + Tryptophanyl-Threonyl-Tyrosine [cytoplasm]. Transport of TrpThrtyr, Extracellular, no gene assigned.
- H+ [extracellular] + Tyrosyl-Phenylalanyl-Tyrosine [extracellular] -> H+ [cytoplasm] + Tyrosyl-Phenylalanyl-Tyrosine [cytoplasm]. Transport of TyrPhetyr, Extracellular, no gene assigned.
- L-Cysteine [cytoplasm] + L-Lysine [extracellular] -> L-Cysteine [extracellular] + L-Lysine [cytoplasm]. Amino Acid-Polyamine-Organocation (APC) TCDB:2.A.3.8.15, no gene assigned.
- Oxidized glutathione [extracellular] -> Oxidized glutathione [cytoplasm]. Oxidized glutathione irreversible uniport, no gene assigned.
- H2O [extracellular] <-> H2O [cytoplasm]. H2O transport via diffusion, no gene assigned.
- Galactosyl glucosyl ceramide [cytoplasm] -> Galactosyl glucosyl ceramide [extracellular]. HMR 9640 not specific to homo sapiens, no gene assigned.
- ADPribose [extracellular] -> ADPribose [cytoplasm]. ADPribose transport, no gene assigned.
- L-Asparagine [extracellular] + L-Cysteine [cytoplasm] + Sodium [extracellular] -> L-Asparagine [cytoplasm] + L-Cysteine [extracellular] + Sodium [cytoplasm]. L-cysteine/L-asparagine Na-dependent exchange (Asn-L in), no gene assigned.
- Nicotinamide [extracellular] -> Nicotinamide [cytoplasm]. Nicotinamide acid uptake, no gene assigned.
- Sodium [cytoplasm] + Octadecenoate (n-C18:1) [cytoplasm] -> Sodium [extracellular] + Octadecenoate (n-C18:1) [extracellular]. Fatty acid electroneutral transport, no gene assigned.
- Hexadecanoate (n-C16:0) [cytoplasm] + Sodium [cytoplasm] -> Hexadecanoate (n-C16:0) [extracellular] + Sodium [extracellular]. Fatty acid electroneutral transport, no gene assigned.
- ATP [cytoplasm] + Coenzyme A [cytoplasm] + Hexadecanoate (n-C16:0) [extracellular] -> AMP [cytoplasm] + Palmitoyl-CoA (n-C16:0CoA) [cytoplasm] + Diphosphate [cytoplasm]. Uptake of Hexadecanoate by the enterocytes (EC 6.2.1.3), no gene assigned.
- IMP [extracellular] -> IMP [cytoplasm]. Transport of IMP, no gene assigned.
- Hydrogen peroxide [extracellular] <-> Hydrogen peroxide [cytoplasm]. Hydrogen peroxide transport via diffusion, no gene assigned.
- L-Asparagine [extracellular] -> L-Asparagine [cytoplasm]. Major Facilitator(MFS) TCDB:2.A.1.44.1, no gene assigned.
- Ammonium [extracellular] <-> Ammonium [cytoplasm]. Ammonia reversible transport, no gene assigned.
- H+ [extracellular] + Phenylalanyl-Phenylalaninyl-Threonine [extracellular] -> H+ [cytoplasm] + Phenylalanyl-Phenylalaninyl-Threonine [cytoplasm]. Transport of PhePheThr, Extracellular, no gene assigned.
- ATP [cytoplasm] + H2O [cytoplasm] + Taurocholic acid [extracellular] -> ADP [cytoplasm] + H+ [cytoplasm] + Phosphate [cytoplasm] + Taurocholic acid [cytoplasm]. Bile Acid Transport by ABCa8, no gene assigned.
- ATP [cytoplasm] + H2O [cytoplasm] + Taurocholic acid [cytoplasm] -> ADP [cytoplasm] + H+ [cytoplasm] + Phosphate [cytoplasm] + Taurocholic acid [extracellular]. ABC bile acid transporter, no gene assigned.
- ATP [cytoplasm] + H2O [cytoplasm] + Sulfate [cytoplasm] -> ADP [cytoplasm] + H+ [cytoplasm] + Phosphate [cytoplasm] + Sulfate [extracellular]. Active transport, no gene assigned.
- 2 Bicarbonate [cytoplasm] + Sulfate [extracellular] -> 2 Bicarbonate [extracellular] + Sulfate [cytoplasm]. Sulfate transport via bicarbonate countertransport, no gene assigned.
- 2 H+ [cytoplasm] + Sulfate [cytoplasm] -> 2 H+ [extracellular] + Sulfate [extracellular]. Sulfate transport, extracellular, no gene assigned.

Genes: GL50803_16958-t26_1-p1, GL50803_10019-t26_1-p1, GL50803_101810-t26_1-p1, GL50803_113143-t26_1-p1, GL50803_96670-t26_1-p1

Subsystem: Transport, extracellular